Model Exported from COBRA Toolbox (emilpaulitz/PCM): MetaCyc:L-leucine biosynthesis
Organism: an organism or community that the file does not name
12 reactions and 8 genes.

reaction | equation | compartment | EC | gene rule | PMID
R01090: L-Leucine:2-oxoglutarate aminotransferase | alpha-Ketoglutarate, 2-Oxoglutarate + L-Leucine → Glutamate + 4-Methyl-2-oxopentanoate | chloroplast | 2.6.1.42 | ATSus_1_3G45640 | -
R01090_REV: L-Leucine:2-oxoglutarate aminotransferase (reversible) | Glutamate + 4-Methyl-2-oxopentanoate → alpha-Ketoglutarate, 2-Oxoglutarate + L-Leucine | chloroplast | 2.6.1.42 | ATSus_1_3G45640 | -
R01213_EXP_1: acetyl-CoA:3-methyl-2-oxobutanoate C-acetyltransferase (thioester-hydrolysing, carboxymethyl-forming); | H2O, water + [FA0705] CoA 2:0 [Acetyl coenzyme A] + 3-Methyl-2-oxobutanoate → H+, proton + alpha-Isopropylmalate + CoA | chloroplast | 2.3.3.13 | ATSus_1_1G27200 | -
R03968: 2-Isopropylmalate hydro-lyase | 2 H+, proton + alpha-Isopropylmalate → H2O, water + 2-Isopropylmaleate | chloroplast | 4.2.1.33 | ATSus_1_2G42050 and ATSus_1_4G20400 | -
R01213_EXP_2: acetyl-CoA:3-methyl-2-oxobutanoate C-acetyltransferase (thioester-hydrolysing, carboxymethyl-forming); | H2O, water + [FA0705] CoA 2:0 [Acetyl coenzyme A] + 3-Methyl-2-oxobutanoate → H+, proton + alpha-Isopropylmalate + CoA | chloroplast | 2.3.3.13 | ATSus_1_1G65910 | -
R04001: 3-Isopropylmalate hydro-lyase | 2 H+, proton + (2R,3S)-3-Isopropylmalate → H2O, water + 2-Isopropylmaleate | chloroplast | 4.2.1.33 | ATSus_1_2G42050 and ATSus_1_4G20400 | -
R01213_EXP_3: acetyl-CoA:3-methyl-2-oxobutanoate C-acetyltransferase (thioester-hydrolysing, carboxymethyl-forming); | H2O, water + [FA0705] CoA 2:0 [Acetyl coenzyme A] + 3-Methyl-2-oxobutanoate → H+, proton + alpha-Isopropylmalate + CoA | chloroplast | 2.3.3.13 | ATSus_1_5G29740 | -
R04426: (2R,3S)-3-isopropylmalate:NAD+ oxidoreductase | H+, proton + (2R,3S)-3-Isopropylmalate + NAD+ → NADH + (2S)-2-Isopropyl-3-oxosuccinate | chloroplast | 1.1.1.85 | ATSus_1_1G72240 | -
R01652: 2-Oxo-4-methyl-3-carboxypentanoate decarboxylation | (2S)-2-Isopropyl-3-oxosuccinate → H+, proton + 4-Methyl-2-oxopentanoate + CO2, carbon dioxide | chloroplast | 1.1.1.85 | ATSus_1_1G72240 | -
R01213_EXP_4: acetyl-CoA:3-methyl-2-oxobutanoate C-acetyltransferase (thioester-hydrolysing, carboxymethyl-forming); | H2O, water + [FA0705] CoA 2:0 [Acetyl coenzyme A] + 3-Methyl-2-oxobutanoate → H+, proton + alpha-Isopropylmalate + CoA | chloroplast | 2.3.3.13 | ATSus_1_5G29750 | -
R03968_REV: 2-Isopropylmalate hydro-lyase (reversible) | H2O, water + 2-Isopropylmaleate → 2 H+, proton + alpha-Isopropylmalate | chloroplast | 4.2.1.33 | ATSus_1_2G42050 and ATSus_1_4G20400 | -
R04001_REV: 3-Isopropylmalate hydro-lyase (reversible) | H2O, water + 2-Isopropylmaleate → 2 H+, proton + (2R,3S)-3-Isopropylmalate | chloroplast | 4.2.1.33 | ATSus_1_2G42050 and ATSus_1_4G20400 | -

Genes: ATSus_1_3G45640, ATSus_1_1G27200, ATSus_1_1G65910, ATSus_1_5G29740, ATSus_1_5G29750, ATSus_1_1G72240, ATSus_1_2G42050, ATSus_1_4G20400